One subsystem of Saccharomyces cerevisiae-M-839.6428285154486 (SandraCastilloPriego/CarveFungi), a genome-scale metabolic model of Saccharomyces cerevisiae: 11 reactions and 7 genes.
The model file names no subsystems; reactions are grouped by the subsystem or pathway that their identifiers have in BiGG, VMH, KEGG or MetaCyc, so a group may be only a fragment of its pathway.

reaction | equation | compartment | EC | gene rule | PMID
(R)-Mevalonate:NADP+ oxidoreductase (CoA acylating) (1.1.1.34) | 2 H+ + (S)-3-hydroxy-3-methylglutaryl-CoA + 2 NADPH(4-) → coenzyme A(4-) + (R)-mevalonate + 2 NADP(3-) | cytosol | 1.1.1.34 | NP_013636.1 | -
ATP:(R)-mevalonate 5-phosphotransferase (2.7.1.36) | ATP(4-) + (R)-mevalonate → (R)-5-phosphonatomevalonate(3-) + ADP(3-) + H+ | cytosol | 2.7.1.36 | NP_013935.1 | -
ATP:(R)-5-phosphomevalonate phosphotransferase (2.7.4.2) | (R)-5-phosphonatomevalonate(3-) + ATP(4-) → (R)-5-diphosphonatomevalonate(4-) + ADP(3-) | cytosol | 2.7.4.2 | NP_013947.1 | -
ATP:(R)-5-diphosphomevalonate carboxy-lyase (adding ATP) (4.1.1.33) | (R)-5-diphosphonatomevalonate(4-) + ATP(4-) → ADP(3-) + carbon dioxide + isopentenyl diphosphate + hydrogenphosphate | cytosol | 4.1.1.33 | NP_014441.1 | -
Dimethylallyl-diphosphate:isopentenyl-diphosphate dimethylallyltranstransferase (2.5.1.1) | dimethylallyl diphosphate + isopentenyl diphosphate → geranyl diphosphate(3-) + diphosphate(3-) | cytosol | 2.5.1.1 | NP_015256.1 or NP_012368.1 | -
Geranyl-diphosphate:isopentenyl-diphosphate geranyltrans-transferase (2.5.1.10) | geranyl diphosphate(3-) + isopentenyl diphosphate → 2-trans,6-trans-farnesyl diphosphate(3-) + diphosphate(3-) | cytosol | 2.5.1.10, 2.5.1.87 | NP_015256.1 or NP_012368.1 | -
trans.trans-Farnesyl-diphosphate:isopentenyl-diphosphate farnesyltranstransferase (2.5.1.29) | 2-trans,6-trans-farnesyl diphosphate(3-) + isopentenyl diphosphate → geranylgeranyl diphosphate(3-) + diphosphate(3-) | cytosol | 2.5.1.29, 2.5.1.87 | NP_015256.1 | -
geranylgeranyl-diphosphate:isopentenyl-diphosphate transferase (adding 2 isopentenyl units) (2.5.1.82) | geranylgeranyl diphosphate(3-) + 2 isopentenyl diphosphate → all-trans-hexaprenyl diphosphate + 2 diphosphate(3-) | cytosol | 2.5.1.82 | - | -
(2E.6E)-farnesyl-diphosphate:isopentenyl-diphosphate farnesyltranstransferase (adding 3 isopentenyl units) (2.5.1.83) | 2-trans,6-trans-farnesyl diphosphate(3-) + 3 isopentenyl diphosphate → all-trans-hexaprenyl diphosphate + 3 diphosphate(3-) | cytosol | 2.5.1.83 | - | -
Isopentenyl-diphosphate delta3-delta2-isomerase (5.3.3.2) | isopentenyl diphosphate ⇌ dimethylallyl diphosphate | cytosol | 5.3.3.2 | NP_015208.1 | -
trans.trans-Farnesyl-diphosphate:isopentenyl-diphosphate farnesyltranstransferase (2.5.1.29) | 2-trans,6-trans-farnesyl diphosphate(3-) + isopentenyl diphosphate → geranylgeranyl diphosphate(3-) + diphosphate(3-) | endoplasmic reticulum | 2.5.1.29, 2.5.1.87 | - | -

Subsystem: Terpenoid backbone biosynthesis